panLactobacillus_jensenii (korem-lab/pymgpipe): Arginine and proline metabolism
Organism: an organism or community that the file does not name
15 reactions.

- 1-Pyrroline-4-hydroxy-2-carboxylate + H2O + H+ ⇌ 2,5-Dioxopentanoate + Ammonium in the cytosol. 1-Pyrroline-4-hydroxy-2-carboxylate aminohydrolase (decyclizing), no gene assigned.
- 5-Deoxyadenosine + H2O → 5-deoxyribose + Adenine in the cytosol. 5-deoxyadenosine nuclosidase, no gene assigned.
- S-Adenosyl-L-methionine + H+ → S-Adenosylmethioninamine + CO2 in the cytosol. Adenosylmethionine Decarboxylase (EC 4.1.1.50), no gene assigned.
- S-Adenosyl-L-methionine + H+ ⇌ S-Adenosylmethioninamine + CO2 in the cytosol. Adenosylmethionine decarboxylase, no gene assigned.
- 4-Aminobutanoate + L-arginine ⇌ 4-Guanidinobutanoate + Ornithine in the cytosol. L-Arginine:glycine amidinotransferase, no gene assigned.
- Ornithine → Ammonium + L-proline in the cytosol. ornithine cyclodeaminase (EC 4.3.1.12), no gene assigned.
- N(2)-acetyl-L-ornithine + L-glutamate ⇌ N-acetyl-L-glutamate(2-) + Ornithine in the cytosol. ornithine transacetylase (EC 2.3.1.35), no gene assigned.
- L-arginine + H2O → L-citrulline + Ammonium in the cytosol. Arginine deiminase, no gene assigned.
- ATP + CO2 + Ammonium ⇌ ADP + Carbamoyl phosphate + 2 H+ in the cytosol. Carbamate kinase (EC 2.7.2.2), no gene assigned.
- N(2)-acetyl-L-ornithine + Carbamoyl phosphate → N-Acetyl-L-citrulline + phosphate in the cytosol. N-acetylornithine carbamoyltransferase, no gene assigned.
- creatinine + H2O + H+ ⇌ N-Methylhydantoin + Ammonium in the cytosol. Creatinine iminohydrolase, no gene assigned.
- 2-Oxoglutarate + erythro-4-hydroxy-L-glutamate(1-) → 4-hydroxy-2-oxoglutarate(2-) + L-glutamate in the cytosol. L-Erythro-4-Hydroxyglutamate:2-Oxoglutarate Aminotransferase (EC 2.6.1.23), no gene assigned.
- 4-hydroxy-2-oxoglutarate(2-) ⇌ glyoxylate + Pyruvate in the cytosol. 2-dehydro-3-deoxy-phosphogluconate aldolase (EC 4.1.3.16, 4.1.3.42), no gene assigned.
- 5-Methylthioadenosine + H2O → 5-Methylthio-D-ribose + Adenine in the cytosol. methylthioadenosine nucleosidase (EC 3.2.2.16, 3.2.2.9), no gene assigned.
- 2 H2O + 2 H+ + N2-Succinyl-L-arginine → CO2 + 2 Ammonium + N2-Succinyl-L-ornithine in the cytosol. Succinylarginine dihydrolase (EC 3.5.3.23), no gene assigned.